# O-Antigen repeat unit biosynthesis - Lactobacillus helveticus KLDS1.8701
KEGG pathway lhd00542
Organism: Lactobacillus helveticus KLDS1.8701 (Prokaryotes > Bacteria > Bacilli > Lactobacillus)
The steps and any description are KEGG's general ones. This genome's genes are matched to them by orthology.
Class: Metabolism > Glycan biosynthesis and metabolism

[Genes]
- HUO_08685: UDP-phosphate N-acetyl-glucosaminyl transferase [K02851; EC 2.7.8.33, 2.7.8.35]
